# Phosphatidylethanolamine Biosynthesis PE(18:0/22:1(13Z)) (SMP0071742, PW072758)

Organism: Arabidopsis thaliana
Category: Metabolite Pathway / Metabolic

## Summary
Phosphatidylethanolamines (PE) are a class of phospholipids that incorporate a phosphoric acid headgroup into a diacylglycerol backbone. They are the second most abundant phospholipid in eukaryotic cell membranes, and contrary to phosphatidylcholine, it is concentrated with phosphatidylserine in the cell membrane's inner leaflet. In Arabidopsis thaliana, there exist two phosphatidylethanolamine biosynthesis pathways. The first pathway consists of mainly enzymes localized to either the cytosol or the cell membrane. Cell membrane-localized enzymes in this pathway are not drawn as such for clarity. Instead, they are indicated with a dark green colour and appear to be free floating in the cytosol. This first pathway begins with serine decarboxylase catalyzing the biosynthesis of ethanolamine from serine. It requires pyridoxal 5'-phosphate as a cofactor. Next, choline/ethanolamine kinase, localized to the cell membrane, catalyzes the conversion of ethanolamine to phosphoethanolamine. Then ethanolamine-phosphate cytidylyltransferase, localized to the mitochondria outer membrane, catalyzes the conversion of phosphoethanolamine to CDP-ethanolamine. Last, choline/ethanolaminephosphotransferase, localized to the cell membrane, catalyzes phosphatidylethanolamine CDP-ethanolamine, respectively. The second pathway consists of mainly enzymes localized to the endoplasmic reticulum membrane (also depicted in dark green in the image. Beginning in the cytosol, glycerol-3-phosphate dehydrogenase [NAD(+)] catalyzes the interconversion of glycerone phosphate (from glycolysis) and glycerol 3-phosphate. After glycerol 3-phosphate enters the endoplasmic reticulum, glycerol-3-phosphate acyltransferase esterifies the acyl-group from acyl-CoA to the sn-1 position of glycerol-3-phosphate. Third, 1-acyl-sn-glycerol-3-phosphate acyltransferase 2 catalyzes the conversion of lysophosphatidic acid (LPA or 1-acyl-sn-glycerol 3-phosphate) into phosphatidic acid (PA or 1,2-diacyl-sn-glycerol 3-phosphate) by incorporating an acyl moiety at the 2nd position. Fourth, phosphatidate cytidylyltransferase catalyzes the conversion of a 1,2-diacyl-sn-glycerol 3-phosphate into a CDP-diacylglycerol. It requires a magnesium ion as a cofactor. Fifth, CDP-diacylglycerol--serine O-phosphatidyltransferase catalyzes the synthesis of phosphatidylserine from L-serine and a CDP-diacylglycerol. Last, phosphatidylserine decarboxylase catalyzes the formation of phosphatidylethanolamine from phosphatidylserine. It requires pyruvate as a cofactor.

## Steps
1. Hydrogen Ion + L-Serine => Ethanolamine + Carbon dioxide; enzyme: serine decarboxylase (EMB1075); EC 4.1.1.-
2. Ethanolamine + Adenosine triphosphate => Adenosine diphosphate + Hydrogen Ion + O-Phosphoethanolamine; enzyme: choline/ethanolamine kinase (CK1); EC 2.7.1.82
3. Cytidine triphosphate + O-Phosphoethanolamine => CDP-Ethanolamine + Pyrophosphate; enzyme: ethanolamine-phosphate cytidylyltransferase (PECT1); EC 2.7.7.14
4. NADH + Dihydroxyacetone phosphate + Hydrogen Ion <=> NAD + Glycerol 3-phosphate; enzyme: glycerol-3-phosphate dehydrogenase [NAD(+)] (GPDHC1); EC 1.1.1.8
5. Transport: Glycerol 3-phosphate [Cytosol] => Glycerol 3-phosphate [Endoplasmic Reticulum]
6. Stearoyl-CoA + Glycerol 3-phosphate => Coenzyme A + LPA(18:0/0:0); enzyme: glycerol-3-phosphate acyltransferase 1 (GPAT1)
7. LPA(18:0/0:0) + Erucoyl-CoA => Coenzyme A + PA(18:0/22:1(13Z)); enzyme: 1-acyl-sn-glycerol-3-phosphate acyltransferase 2 (LPAT2)
8. Cytidine triphosphate + PA(18:0/22:1(13Z)) => CDP-DG(18:0/22:1(13Z)) + Pyrophosphate; enzyme: phosphatidate cytidylyltransferase 1 (CDS1)
9. CDP-DG(18:0/22:1(13Z)) + L-Serine => Cytidine monophosphate + PS(18:0/22:1(13Z)); enzyme: CDP-diacylglycerol--serine O-phosphatidyltransferase (PSS1)
10. PS(18:0/22:1(13Z)) => PE(18:0/22:1(13Z)) + Carbon dioxide; enzyme: phosphatidylserine decarboxylase proenzyme 3 (PSD3)
11. Transport: PE(18:0/22:1(13Z)) [Endoplasmic Reticulum] => PE(18:0/22:1(13Z)) [Cytosol]
12. Water + PE(18:0/22:1(13Z)) => DG(18:0/22:1(13Z)/0:0) + O-Phosphoethanolamine; enzyme: non-specific phospholipase C4 (NPC4)
13. DG(18:0/22:1(13Z)/0:0) + CDP-Ethanolamine => Cytidine monophosphate + PE(18:0/22:1(13Z)); enzyme: choline/ethanolaminephosphotransferase 1 (AAPT1)
14. Water + PE(18:0/22:1(13Z)) => Ethanolamine + PA(18:0/22:1(13Z)); enzyme: phospholipase D alpha (PLDALPHA1)

## Linked pathways
Phosphatidylcholine Biosynthesis via O-Phosphoethanolamine; Glycolysis via Dihydroxyacetone phosphate

## Proteins
choline/ethanolamine kinase (CK1, Q9M9H6); serine decarboxylase (EMB1075, Q9MA74); phospholipase D alpha (PLDALPHA1, Q38882); phosphatidylserine decarboxylase proenzyme 3 (PSD3, A4GNA8); non-specific phospholipase C4 (NPC4, Q9SRQ7); choline/ethanolaminephosphotransferase 1 (AAPT1, O82567); ethanolamine-phosphate cytidylyltransferase (PECT1, Q9ZVI9); CDP-diacylglycerol--serine O-phosphatidyltransferase (PSS1, F4HXY7); 1-acyl-sn-glycerol-3-phosphate acyltransferase 2 (LPAT2, Q8LG50); phosphatidate cytidylyltransferase 1 (CDS1, O04928); glycerol-3-phosphate dehydrogenase [NAD(+)] (GPDHC1, O22216); glycerol-3-phosphate acyltransferase 1 (GPAT1, Q9SHJ5)

## Metabolites
Adenosine diphosphate; Adenosine triphosphate; CDP-DG(18:0/22:1(13Z)); CDP-Ethanolamine; Carbon dioxide; Coenzyme A; Cytidine monophosphate; Cytidine triphosphate; DG(18:0/22:1(13Z)/0:0); Dihydroxyacetone phosphate; Erucoyl-CoA; Ethanolamine; Glycerol 3-phosphate; Hydrogen Ion; L-Serine; LPA(18:0/0:0); NAD; NADH; O-Phosphoethanolamine; PA(18:0/22:1(13Z)); PE(18:0/22:1(13Z)); PS(18:0/22:1(13Z)); Pyrophosphate; Stearoyl-CoA; Water

## References
PMID 21554450, PMID 15772283, PMID 22791820, PMID 23995083, PMID 15147879, PMID 11130712, PMID 27862469, PMID 14593172